YL44 (AGStecher/OMM12-Resource), a genome-scale metabolic model of Akkermansia muciniphila: subsystems with one or two reactions (part 3 of 3)

L-arabinose degradation III
- L-Arabinonate → H2O + 2-Dehydro-3-deoxy-L-pentonate in the cytosol. L-Arabinonate hydro-lyase (EC 4.2.1.25), encoded by QQR33250_1.

L-arabinose degradation V
- L-Arabinonate → H2O + 2-Dehydro-3-deoxy-L-pentonate in the cytosol. L-Arabinonate hydro-lyase (EC 4.2.1.25), encoded by QQR33250_1.

1,2-propanediol biosynthesis from lactate (engineered)
- NADP + 1,2-Propanediol ⇌ H+ + NADPH + Lactaldehyde in the cytosol. Propane-1,2-diol:NAD+ 1-oxidoreductase (EC 1.1.1.21, 1.1.1.139), encoded by QQR33894_1 or QQR34328_1.
- NADP + (2S)-propane-1,2-diol ⇌ H+ + NADPH + L-Lactaldehyde in the cytosol. Propane-1,2-diol:NAD+ 1-oxidoreductase (EC 1.1.1.21, 1.1.1.139), encoded by QQR33894_1 or QQR34328_1.

C20 prostanoid biosynthesis
- NADP + PGF2a ⇌ H+ + NADPH + Prostaglandin D2 in the cytosol. (5Z,13E)-(15S)-9alpha,11alpha,15-trihydroxyprosta-5,13-dienoate:NADP+ 11-oxidoreductase (EC 1.1.1.188), encoded by QQR33312_1 or QQR33894_1 or QQR33895_1 or QQR34395_1.
- NADP + 11-epi-PGF2a ⇌ H+ + NADPH + Prostaglandin D2 in the cytosol. 11-epi-Prostaglandin F2alpha:NADP+ 11-oxidoreductase (EC 1.1.1.188), encoded by QQR33312_1 or QQR33894_1 or QQR33895_1 or QQR34395_1.

phenylmercury acetate degradation
- H+ + NADPH + Hg2+ → NADP + Hg in the cytosol. Hg:NADP+ oxidoreductase (EC 1.16.1.1), encoded by QQR33753_1.

D-galactonate degradation
- D-Galactonate → H2O + 2-Dehydro-3-deoxy-D-galactonate in the cytosol. D-Galactonate hydro-lyase (EC 4.2.1.140, 4.2.1.6), encoded by QQR33250_1.

coenzyme A biosynthesis I (prokaryotic)
- ATP + Phosphopantetheine ⇌ PPi + Dephospho-CoA in the cytosol. ATP:pantetheine-4'-phosphate adenylyltransferase (EC 2.7.7.3), encoded by QQR33836_1.

coenzyme A biosynthesis II (eukaryotic)
- ATP + Phosphopantetheine ⇌ PPi + Dephospho-CoA in the cytosol. ATP:pantetheine-4'-phosphate adenylyltransferase (EC 2.7.7.3), encoded by QQR33836_1.

coenzyme A biosynthesis III (archaea)
- ATP + Phosphopantetheine ⇌ PPi + Dephospho-CoA in the cytosol. ATP:pantetheine-4'-phosphate adenylyltransferase (EC 2.7.7.3), encoded by QQR33836_1.

serotonin and melatonin biosynthesis
- S-Adenosyl-L-methionine + N-Acetylserotonin ⇌ H+ + S-Adenosyl-homocysteine + Melatonin in the cytosol. S-Adenosyl-L-homocysteine:N-acetylserotonin O-methyltransferase (EC 2.1.1.4), encoded by QQR33911_1.
- S-Adenosyl-L-methionine + 5-Hydroxyindoleacetate ⇌ H+ + S-Adenosyl-homocysteine + 5-Methoxyindoleacetate in the cytosol. S-Adenosyl-L-methionine:N-acetylserotonin O-methyltransferase (EC 2.1.1.4), encoded by QQR33911_1.

beta-pyrazole-1-ylalanine biosynthesis
- O-Acetyl-L-serine + Pyrazole → H+ + Acetate + beta-Pyrazol-1-ylalanine in the cytosol. O3-acetyl-L-serine:pyrazole 1-(2-amino-2-carboxyethyl)transferase (EC 2.5.1.51), encoded by QQR34082_1.

biotin biosynthesis from 8-amino-7-oxononanoate II
- CO2 + ATP + 7-8-Diaminononanoate → Phosphate + 3 H+ + ADP + Dethiobiotin in the cytosol. 7,8-Diaminononanoate:carbon-dioxide cyclo-ligase (EC 6.3.3.3), encoded by QQR32536_1.
- 2 S-Adenosyl-L-methionine + Dethiobiotin + 2 Reducedferredoxin + S → 2 L-Methionine + BIOT + 2 Oxidizedferredoxin + 2 5'-Deoxyadenosine in the cytosol. Dethiobiotin:sulfur sulfurtransferase (EC 2.8.1.6), encoded by QQR32625_1.

biotin biosynthesis from 8-amino-7-oxononanoate III
- CO2 + ATP + 7-8-Diaminononanoate → Phosphate + 3 H+ + ADP + Dethiobiotin in the cytosol. 7,8-Diaminononanoate:carbon-dioxide cyclo-ligase (EC 6.3.3.3), encoded by QQR32536_1.
- 2 S-Adenosyl-L-methionine + Dethiobiotin + 2 Reducedferredoxin + S → 2 L-Methionine + BIOT + 2 Oxidizedferredoxin + 2 5'-Deoxyadenosine in the cytosol. Dethiobiotin:sulfur sulfurtransferase (EC 2.8.1.6), encoded by QQR32625_1.

8-amino-7-oxononanoate biosynthesis III
- H+ + L-Alanine + Pimeloyl-CoA → CO2 + CoA + 8-Amino-7-oxononanoate in the cytosol. 6-Carboxyhexanoyl-CoA:L-alanine C-carboxyhexanoyltransferase (decarboxylating) (EC 2.3.1.47), encoded by QQR32242_1 or QQR33483_1.

8-amino-7-oxononanoate biosynthesis II
- H+ + L-Alanine + Pimeloyl-CoA → CO2 + CoA + 8-Amino-7-oxononanoate in the cytosol. 6-Carboxyhexanoyl-CoA:L-alanine C-carboxyhexanoyltransferase (decarboxylating) (EC 2.3.1.47), encoded by QQR32242_1 or QQR33483_1.

galactitol degradation
- ATP + D-Tagatose 6-phosphate → H+ + ADP + D-Tagatose 1,6-biphosphate in the cytosol. ATP:D-tagatose-6-phosphate 1-phosphotransferase (EC 2.7.1.11), encoded by QQR32362_1 or QQR33568_1.

lactose and galactose degradation I
- ATP + D-Tagatose 6-phosphate → H+ + ADP + D-Tagatose 1,6-biphosphate in the cytosol. ATP:D-tagatose-6-phosphate 1-phosphotransferase (EC 2.7.1.11), encoded by QQR32362_1 or QQR33568_1.

fructose degradation
- ATP + D-Tagatose 6-phosphate → H+ + ADP + D-Tagatose 1,6-biphosphate in the cytosol. ATP:D-tagatose-6-phosphate 1-phosphotransferase (EC 2.7.1.11), encoded by QQR32362_1 or QQR33568_1.

L-ornithine biosynthesis II
- H+ + NADPH + L-Glutamyl 5-phosphate → Phosphate + NADP + L-Glutamate5-semialdehyde in the cytosol. L-glutamate-5-semialdehyde:NADP+ 5-oxidoreductase (phosphorylating) (EC 1.2.1.41), encoded by QQR32659_1.
- NADPH + L-Glutamyl 1-phosphate → Phosphate + NADP + L-Glutamate1-semialdehyde in the cytosol. (S)-4-Amino-5-oxopentanoate:NADP+ 5-oxidoreductase (EC 1.2.1.41), encoded by QQR32659_1.

L-proline biosynthesis I
- H+ + NADPH + L-Glutamyl 5-phosphate → Phosphate + NADP + L-Glutamate5-semialdehyde in the cytosol. L-glutamate-5-semialdehyde:NADP+ 5-oxidoreductase (phosphorylating) (EC 1.2.1.41), encoded by QQR32659_1.
- NADPH + L-Glutamyl 1-phosphate → Phosphate + NADP + L-Glutamate1-semialdehyde in the cytosol. (S)-4-Amino-5-oxopentanoate:NADP+ 5-oxidoreductase (EC 1.2.1.41), encoded by QQR32659_1.

phytate degradation I
- H2O + Phytate → Phosphate + H+ + Inositol 1,2,3,5,6-pentakisphosphate in the cytosol. myo-inositol-hexakisphosphate 4-phosphohydrolase (EC 3.1.3.62, 3.1.3.26), encoded by QQR32302_1.
- H2O + Phytate → Phosphate + 6 H+ + (1R,2R,3S,4R,5S,6S)-6-hydroxycyclohexane-1,2,3,4,5-pentayl pentakis(phosphate) in the cytosol. myo-inositol-hexakisphosphate 4-phosphohydrolase (EC 3.1.3.62, 3.1.3.26), encoded by QQR32302_1.

phytate degradation II
- H2O + Phytate → Phosphate + H+ + Inositol 1,2,3,5,6-pentakisphosphate in the cytosol. myo-inositol-hexakisphosphate 4-phosphohydrolase (EC 3.1.3.62, 3.1.3.26), encoded by QQR32302_1.

D-myo-inositol (1,3,4)-trisphosphate biosynthesis
- H2O + Phytate → Phosphate + H+ + Inositol 1,2,3,5,6-pentakisphosphate in the cytosol. myo-inositol-hexakisphosphate 4-phosphohydrolase (EC 3.1.3.62, 3.1.3.26), encoded by QQR32302_1.

jasmonic acid biosynthesis
- NADP + OPC-8:0 ⇌ H+ + NADPH + 12-OPDA in the cytosol. 8-[(1R,2R)-3-oxo-2-{(Z)-pent-2-enyl}cyclopentyl]octanoate:NADP+ 4-oxidoreductase (EC 1.3.1.42), encoded by QQR34336_1.

tetrahydromethanopterin biosynthesis
- Dihydroneopterin → Glycolaldehyde + 6-hydroxymethyl dihydropterin in the cytosol. 2-amino-4-hydroxy-6-(D-erythro-1,2,3-trihydroxypropyl)-7,8-dihydropteridine glycolaldehyde-lyase (EC 4.1.2.25), no gene assigned.

6-hydroxymethyl-dihydropterin diphosphate biosynthesis II (Methanocaldococcus)
- Dihydroneopterin → Glycolaldehyde + 6-hydroxymethyl dihydropterin in the cytosol. 2-amino-4-hydroxy-6-(D-erythro-1,2,3-trihydroxypropyl)-7,8-dihydropteridine glycolaldehyde-lyase (EC 4.1.2.25), no gene assigned.

morphine biosynthesis
- NAD + Morphine ⇌ H+ + NADH + Morphinone in the cytosol. morphine:NAD+ 6-oxidoreductase (EC 1.1.1.218), encoded by QQR33894_1.
- NADP + Morphine ⇌ H+ + NADPH + Morphinone in the cytosol. morphine:NAD(P)+ 6-oxidoreductase (EC 1.1.1.218), encoded by QQR33894_1.

2,5-xylenol and 3,5-xylenol degradation
- D-Citramalate ⇌ H2O + Citraconate in the cytosol. (R)-2-Methylmalate hydro-lyase (EC 4.2.1.35), encoded by QQR32796_1.

anthranilate degradation II (aerobic)
- 2 H+ + O2 + 2 NADH + Anthranilyl-CoA → H2O + 2 NAD + 2-Amino-5-oxo-cyclohex-1-enecarboxy-CoA in the cytosol. anthranilyl-CoA,NADH:oxygen oxidoreductase (de-aromatizing) (EC 1.14.13.40), encoded by QQR34336_1.
- 2 H+ + O2 + 2 NADPH + Anthranilyl-CoA → H2O + 2 NADP + 2-Amino-5-oxo-cyclohex-1-enecarboxy-CoA in the cytosol. anthranilyl-CoA,NADH:oxygen oxidoreductase (de-aromatizing) (EC 1.14.13.40), encoded by QQR34336_1.

mimosine biosynthesis
- O-Acetyl-L-serine + 3,4-Dihydroxypyridine ⇌ 2 H+ + Acetate + 3-(3,4-Dihydroxypyridin-1-yl)-L-alanine in the cytosol. O3-Acetyl-L-serine acetate-lyase (adding 3,4-dihydroxypyridin-1-yl) (EC 2.5.1.52), encoded by QQR34082_1.

5-aminoimidazole ribonucleotide biosynthesis I
- ATP + Glycine + 5-Phosphoribosylamine → Phosphate + H+ + ADP + GAR in the cytosol. 5-Phospho-D-ribosylamine:glycine ligase (ADP-forming) (EC 6.3.4.13, 6.3.1.3), encoded by QQR33952_1.
- ATP + 5'-Phosphoribosylformylglycinamidine → Phosphate + H+ + ADP + AIR in the cytosol. 2-(Formamido)-N1-(5-phosphoribosyl)acetamidine cyclo-ligase (ADP-forming) (EC 6.3.3.1), encoded by QQR32591_1.

5-aminoimidazole ribonucleotide biosynthesis II
- ATP + Glycine + 5-Phosphoribosylamine → Phosphate + H+ + ADP + GAR in the cytosol. 5-Phospho-D-ribosylamine:glycine ligase (ADP-forming) (EC 6.3.4.13, 6.3.1.3), encoded by QQR33952_1.
- ATP + 5'-Phosphoribosylformylglycinamidine → Phosphate + H+ + ADP + AIR in the cytosol. 2-(Formamido)-N1-(5-phosphoribosyl)acetamidine cyclo-ligase (ADP-forming) (EC 6.3.3.1), encoded by QQR32591_1.

adenosylcobalamin biosynthesis from adenosylcobinamide-GDP I
- Nicotinate ribonucleotide + Dimethylbenzimidazole ⇌ H+ + Niacin + alpha-Ribazole 5'-phosphate in the cytosol. Nicotinate-nucleotide:dimethylbenzimidazole phospho-D-ribosyltransferase (EC 2.4.2.21), encoded by QQR33745_1.
- Nicotinate ribonucleotide + 5-hydroxybenzimidazole → H+ + Niacin + N1-(5-Phospho-alpha-D-ribosyl)-5-hydroxybenzimidazole in the cytosol. Nicotinate-nucleotide 5-hydroxybenzimidazole phosphoribosyltransferase (EC 2.4.2.21), encoded by QQR33745_1.

adeninyl adenosylcobamide biosynthesis from adenosylcobinamide-GDP
- Nicotinate ribonucleotide + Dimethylbenzimidazole ⇌ H+ + Niacin + alpha-Ribazole 5'-phosphate in the cytosol. Nicotinate-nucleotide:dimethylbenzimidazole phospho-D-ribosyltransferase (EC 2.4.2.21), encoded by QQR33745_1.
- Nicotinate ribonucleotide + 5-hydroxybenzimidazole → H+ + Niacin + N1-(5-Phospho-alpha-D-ribosyl)-5-hydroxybenzimidazole in the cytosol. Nicotinate-nucleotide 5-hydroxybenzimidazole phosphoribosyltransferase (EC 2.4.2.21), encoded by QQR33745_1.

2-methyladeninyl adenosylcobamide biosynthesis from adenosylcobinamide-GDP
- Nicotinate ribonucleotide + Dimethylbenzimidazole ⇌ H+ + Niacin + alpha-Ribazole 5'-phosphate in the cytosol. Nicotinate-nucleotide:dimethylbenzimidazole phospho-D-ribosyltransferase (EC 2.4.2.21), encoded by QQR33745_1.
- Nicotinate ribonucleotide + 5-hydroxybenzimidazole → H+ + Niacin + N1-(5-Phospho-alpha-D-ribosyl)-5-hydroxybenzimidazole in the cytosol. Nicotinate-nucleotide 5-hydroxybenzimidazole phosphoribosyltransferase (EC 2.4.2.21), encoded by QQR33745_1.

5-methoxy-6-methylbenzimidazolyl adenosylcobamide biosynthesis from adenosylcobinamide-GDP
- Nicotinate ribonucleotide + Dimethylbenzimidazole ⇌ H+ + Niacin + alpha-Ribazole 5'-phosphate in the cytosol. Nicotinate-nucleotide:dimethylbenzimidazole phospho-D-ribosyltransferase (EC 2.4.2.21), encoded by QQR33745_1.
- Nicotinate ribonucleotide + 5-hydroxybenzimidazole → H+ + Niacin + N1-(5-Phospho-alpha-D-ribosyl)-5-hydroxybenzimidazole in the cytosol. Nicotinate-nucleotide 5-hydroxybenzimidazole phosphoribosyltransferase (EC 2.4.2.21), encoded by QQR33745_1.

5-methoxybenzimidazolyl adenosylcobamide biosynthesis from adenosylcobinamide-GDP
- Nicotinate ribonucleotide + Dimethylbenzimidazole ⇌ H+ + Niacin + alpha-Ribazole 5'-phosphate in the cytosol. Nicotinate-nucleotide:dimethylbenzimidazole phospho-D-ribosyltransferase (EC 2.4.2.21), encoded by QQR33745_1.
- Nicotinate ribonucleotide + 5-hydroxybenzimidazole → H+ + Niacin + N1-(5-Phospho-alpha-D-ribosyl)-5-hydroxybenzimidazole in the cytosol. Nicotinate-nucleotide 5-hydroxybenzimidazole phosphoribosyltransferase (EC 2.4.2.21), encoded by QQR33745_1.

5-methylbenzimidazolyl adenosylcobamide biosynthesis from adenosylcobinamide-GDP
- Nicotinate ribonucleotide + Dimethylbenzimidazole ⇌ H+ + Niacin + alpha-Ribazole 5'-phosphate in the cytosol. Nicotinate-nucleotide:dimethylbenzimidazole phospho-D-ribosyltransferase (EC 2.4.2.21), encoded by QQR33745_1.
- Nicotinate ribonucleotide + 5-hydroxybenzimidazole → H+ + Niacin + N1-(5-Phospho-alpha-D-ribosyl)-5-hydroxybenzimidazole in the cytosol. Nicotinate-nucleotide 5-hydroxybenzimidazole phosphoribosyltransferase (EC 2.4.2.21), encoded by QQR33745_1.

5-hydroxybenzimidazolyl adenosylcobamide biosynthesis from adenosylcobinamide-GDP
- Nicotinate ribonucleotide + Dimethylbenzimidazole ⇌ H+ + Niacin + alpha-Ribazole 5'-phosphate in the cytosol. Nicotinate-nucleotide:dimethylbenzimidazole phospho-D-ribosyltransferase (EC 2.4.2.21), encoded by QQR33745_1.
- Nicotinate ribonucleotide + 5-hydroxybenzimidazole → H+ + Niacin + N1-(5-Phospho-alpha-D-ribosyl)-5-hydroxybenzimidazole in the cytosol. Nicotinate-nucleotide 5-hydroxybenzimidazole phosphoribosyltransferase (EC 2.4.2.21), encoded by QQR33745_1.

benzimidazolyl adenosylcobamide biosynthesis from adenosylcobinamide-GDP
- Nicotinate ribonucleotide + Dimethylbenzimidazole ⇌ H+ + Niacin + alpha-Ribazole 5'-phosphate in the cytosol. Nicotinate-nucleotide:dimethylbenzimidazole phospho-D-ribosyltransferase (EC 2.4.2.21), encoded by QQR33745_1.
- Nicotinate ribonucleotide + 5-hydroxybenzimidazole → H+ + Niacin + N1-(5-Phospho-alpha-D-ribosyl)-5-hydroxybenzimidazole in the cytosol. Nicotinate-nucleotide 5-hydroxybenzimidazole phosphoribosyltransferase (EC 2.4.2.21), encoded by QQR33745_1.

L-arginine degradation II (AST pathway)
- 2-Oxoglutarate + N2-Succinyl-L-ornithine ⇌ L-Glutamate + N-Succinyl-L-glutamate 5-semialdehyde in the cytosol. N2-succinyl-L-ornithine:2-oxoglutarate 5-aminotransferase (EC 2.6.1.81), encoded by QQR33030_1.

D-phenylglycine degradation
- 2-Oxoglutarate + D-4-Hydroxyphenylglycine ⇌ L-Glutamate + 4-Hydroxybenzoylformate in the cytosol. D-4-Hydroxyphenylglycine:2-oxoglutarate aminotransferase (EC 2.6.1.72), encoded by QQR32553_1.

2FLHYD
- H2O + Methyl-2-alpha-L-fucopyranosyl-beta-D-galactoside → L-Fucose + Methyl beta-D-galactoside in the cytosol. 2-alpha-L-FUcopyranosyl-beta-D-galactoside fucohydrolase (EC 3.2.1.63), encoded by QQR32341_1 or QQR33257_1.
- H2O + 2-Fucosyllactose-c0 → LACT + L-Fucose in the cytosol. 1,2-alpha-L-fucosidase (HMO) (EC 3.2.1.63), encoded by QQR32341_1 or QQR33257_1.

thiamine salvage IV (yeast)
- ATP + 4-Methyl-5--2-hydroxyethyl-thiazole → H+ + ADP + 4-Methyl-5--2-phosphoethyl-thiazole in the cytosol. ATP:4-methyl-5-(2-hydroxyethyl)-thiazole 2-phosphotransferase (EC 2.7.1.50), encoded by QQR34084_1.

proline to cytochrome bo oxidase electron transfer
- 2 H+ + NADH + 4-Hydroxy-L-glutamate ⇌ H2O + NAD + L-4-Hydroxyglutamatesemialdehyde in the cytosol. L-erythro-4-Hydroxyglutamate:NAD+ oxidoreductase (EC 1.2.1.88, 1.5.1.12), encoded by QQR34143_1.

(5R)-carbapenem carboxylate biosynthesis
- 2 H+ + NADH + 4-Hydroxy-L-glutamate ⇌ H2O + NAD + L-4-Hydroxyglutamatesemialdehyde in the cytosol. L-erythro-4-Hydroxyglutamate:NAD+ oxidoreductase (EC 1.2.1.88, 1.5.1.12), encoded by QQR34143_1.

adenosylcobinamide-GDP biosynthesis from cobyrinate a,c-diamide
- GTP + Adenosyl cobinamide phosphate ⇌ PPi + Adenosylcobinamide-GDP in the cytosol. Adenosyl cobinamide phosphate guanyltransferase (EC 2.7.7.62), encoded by QQR33742_1.
- 4 H2O + 4 ATP + 4 L-Glutamine + Adenosyl cobyrinate diamide → 4 Phosphate + 4 H+ + 4 ADP + 4 L-Glutamate + Adenosylcobyric acid in the cytosol. adenosylcobyric acid synthase (glutamine-hydrolysing) (EC 6.3.5.10), no gene assigned.

adenosylcobinamide-GDP salvage from cobinamide I
- GTP + Adenosyl cobinamide phosphate ⇌ PPi + Adenosylcobinamide-GDP in the cytosol. Adenosyl cobinamide phosphate guanyltransferase (EC 2.7.7.62), encoded by QQR33742_1.

adenosylcobinamideGDP salvage from cobinamide II
- GTP + Adenosyl cobinamide phosphate ⇌ PPi + Adenosylcobinamide-GDP in the cytosol. Adenosyl cobinamide phosphate guanyltransferase (EC 2.7.7.62), encoded by QQR33742_1.

adenosylcobinamide-GDP salvage from assorted adenosylcobamides
- GTP + Adenosyl cobinamide phosphate ⇌ PPi + Adenosylcobinamide-GDP in the cytosol. Adenosyl cobinamide phosphate guanyltransferase (EC 2.7.7.62), encoded by QQR33742_1.

4-aminobenzoate biosynthesis II
- ADC → H+ + Pyruvate + ABEE in the cytosol. 4-amino-4-deoxychorismate pyruvate-lyase (EC 4.1.3.38), encoded by QQR32849_1.

PYR-TO-BUT-NADPH
- 2 H+ + NADPH + Acetoacetyl-CoA → NADP + 3-Hydroxybutanoyl-CoA in the cytosol. (S)-3-Hydroxybutanoyl-CoA:NADP+ oxidoreductase (EC 1.1.1.36), encoded by QQR33138_1.

phytosterol biosynthesis (plants)
- H+ + NADPH + 5,7,22,24(28)-Ergostatetraenol → NADP + Ergosterol in the cytosol. ergosterol:NADP+ Delta24(24(1))-oxidoreductase (EC 1.3.1.71), encoded by QQR34336_1.

ergosterol biosynthesis I
- H+ + NADPH + 5,7,22,24(28)-Ergostatetraenol → NADP + Ergosterol in the cytosol. ergosterol:NADP+ Delta24(24(1))-oxidoreductase (EC 1.3.1.71), encoded by QQR34336_1.

24-epi-campesterol, fucosterol, and clionasterol biosynthesis (diatoms)
- H+ + NADPH + 5,7,22,24(28)-Ergostatetraenol → NADP + Ergosterol in the cytosol. ergosterol:NADP+ Delta24(24(1))-oxidoreductase (EC 1.3.1.71), encoded by QQR34336_1.

GDP-D-glycero-alpha-D-manno-heptose biosynthesis
- Sedoheptulose7-phosphate ⇌ D-Glycero-D-manno-heptose7-phosphate in the cytosol. D-glycero-beta-D-manno-heptose-7-phosphate aldose-ketose-isomerase (EC 5.3.1.28), encoded by QQR32550_1.

sulfoacetaldehyde degradation I
- Phosphate + Sulfoacetaldehyde → Sulfite + Acetylphosphate in the cytosol. acetyl-phosphate:sulfite S-acetyltransferase (acyl-phosphate hydrolysing, 2-oxoethyl-forming) (EC 2.3.3.15, 4.4.1.12), encoded by QQR33724_1.

sulfolactate degradation II
- Phosphate + Sulfoacetaldehyde → Sulfite + Acetylphosphate in the cytosol. acetyl-phosphate:sulfite S-acetyltransferase (acyl-phosphate hydrolysing, 2-oxoethyl-forming) (EC 2.3.3.15, 4.4.1.12), encoded by QQR33724_1.

taurine degradation I
- Pyruvate + Taurine ⇌ L-Alanine + Sulfoacetaldehyde in the cytosol. taurine:pyruvate aminotransferase (EC 2.6.1.77), encoded by QQR32626_1.

hypotaurine degradation
- Pyruvate + Taurine ⇌ L-Alanine + Sulfoacetaldehyde in the cytosol. taurine:pyruvate aminotransferase (EC 2.6.1.77), encoded by QQR32626_1.

aminopropanol phosphate biosynthesis I
- H+ + L-Threonine phosphate → CO2 + (R)-1-Aminopropan-2-yl phosphate in the cytosol. L-threonine-O-3-phosphate carboxy-lyase (EC 4.1.1.81), encoded by QQR33747_1.

pyoverdine I biosynthesis
- L-Glutamate + L-Aspartate4-semialdehyde ⇌ 2-Oxoglutarate + L-2,4-Diaminobutyrate in the cytosol. L-2,4-diaminobutyrate:2-oxoglutarate 4-aminotransferase (EC 2.6.1.76), encoded by QQR32626_1.

rhizobactin 1021 biosynthesis
- L-Glutamate + L-Aspartate4-semialdehyde ⇌ 2-Oxoglutarate + L-2,4-Diaminobutyrate in the cytosol. L-2,4-diaminobutyrate:2-oxoglutarate 4-aminotransferase (EC 2.6.1.76), encoded by QQR32626_1.

ectoine degradation
- L-Glutamate + L-Aspartate4-semialdehyde ⇌ 2-Oxoglutarate + L-2,4-Diaminobutyrate in the cytosol. L-2,4-diaminobutyrate:2-oxoglutarate 4-aminotransferase (EC 2.6.1.76), encoded by QQR32626_1.

baumannoferrin biosynthesis
- L-Glutamate + L-Aspartate4-semialdehyde ⇌ 2-Oxoglutarate + L-2,4-Diaminobutyrate in the cytosol. L-2,4-diaminobutyrate:2-oxoglutarate 4-aminotransferase (EC 2.6.1.76), encoded by QQR32626_1.

biotin-carboxyl carrier protein assembly
- Acetyl-CoA + carboxybiotin → Malonyl-CoA + BIOT in the cytosol. Acetyl-CoA carbon-dioxide ligase (EC 2.1.3.15), no gene assigned.
- Acetyl-CoA + Carboxybiotin-carboxyl-carrier protein → Malonyl-CoA + Holo-[carboxylase] in the cytosol. Acetyl-CoA:carbon-dioxide ligase (ADP-forming) (EC 2.1.3.15), no gene assigned.

glyoxylate assimilation
- Acetyl-CoA + carboxybiotin → Malonyl-CoA + BIOT in the cytosol. Acetyl-CoA carbon-dioxide ligase (EC 2.1.3.15), no gene assigned.
- Acetyl-CoA + Carboxybiotin-carboxyl-carrier protein → Malonyl-CoA + Holo-[carboxylase] in the cytosol. Acetyl-CoA:carbon-dioxide ligase (ADP-forming) (EC 2.1.3.15), no gene assigned.

candicidin biosynthesis
- Acetyl-CoA + carboxybiotin → Malonyl-CoA + BIOT in the cytosol. Acetyl-CoA carbon-dioxide ligase (EC 2.1.3.15), no gene assigned.
- Acetyl-CoA + Carboxybiotin-carboxyl-carrier protein → Malonyl-CoA + Holo-[carboxylase] in the cytosol. Acetyl-CoA:carbon-dioxide ligase (ADP-forming) (EC 2.1.3.15), no gene assigned.

fatty acid biosynthesis (plant mitochondria)
- Malonyl-CoA + ACP → CoA + Malonyl-acyl-carrierprotein- in the cytosol. Malonyl-CoA:[acyl-carrier-protein] S-malonyltransferase (EC 2.3.1.86), encoded by QQR33138_1 or QQR33593_1 or QQR34370_1.

mupirocin biosynthesis
- Malonyl-CoA + ACP → CoA + Malonyl-acyl-carrierprotein- in the cytosol. Malonyl-CoA:[acyl-carrier-protein] S-malonyltransferase (EC 2.3.1.86), encoded by QQR33138_1 or QQR33593_1 or QQR34370_1.

bryostatin biosynthesis
- Malonyl-CoA + ACP → CoA + Malonyl-acyl-carrierprotein- in the cytosol. Malonyl-CoA:[acyl-carrier-protein] S-malonyltransferase (EC 2.3.1.86), encoded by QQR33138_1 or QQR33593_1 or QQR34370_1.

pederin biosynthesis
- Malonyl-CoA + ACP → CoA + Malonyl-acyl-carrierprotein- in the cytosol. Malonyl-CoA:[acyl-carrier-protein] S-malonyltransferase (EC 2.3.1.86), encoded by QQR33138_1 or QQR33593_1 or QQR34370_1.

PWY-8438
- Malonyl-CoA + ACP → CoA + Malonyl-acyl-carrierprotein- in the cytosol. Malonyl-CoA:[acyl-carrier-protein] S-malonyltransferase (EC 2.3.1.86), encoded by QQR33138_1 or QQR33593_1 or QQR34370_1.

L-glutamate biosynthesis V
- 2 H+ + 2-Oxoglutarate + L-Glutamine + 2 Reducedferredoxin → 2 L-Glutamate + 2 Oxidizedferredoxin in the cytosol. L-Glutamate:ferredoxin oxidoreductase (transaminating) (EC 1.4.7.1), encoded by QQR33399_1.

pyruvate fermentation to butanoate
- H+ + CO2 + Acetyl-CoA + 2 Reducedferredoxin ⇌ Pyruvate + CoA + 2 Oxidizedferredoxin in the cytosol. pyruvate ferredoxin oxidoreductase (EC 1.2.7.1), no gene assigned.

pyruvate fermentation to acetone
- H+ + CO2 + Acetyl-CoA + 2 Reducedferredoxin ⇌ Pyruvate + CoA + 2 Oxidizedferredoxin in the cytosol. pyruvate ferredoxin oxidoreductase (EC 1.2.7.1), no gene assigned.

pyruvate fermentation to hexanol (engineered)
- H+ + CO2 + Acetyl-CoA + 2 Reducedferredoxin ⇌ Pyruvate + CoA + 2 Oxidizedferredoxin in the cytosol. pyruvate ferredoxin oxidoreductase (EC 1.2.7.1), no gene assigned.

isopropanol biosynthesis (engineered)
- H+ + CO2 + Acetyl-CoA + 2 Reducedferredoxin ⇌ Pyruvate + CoA + 2 Oxidizedferredoxin in the cytosol. pyruvate ferredoxin oxidoreductase (EC 1.2.7.1), no gene assigned.

PWY-8275
- H+ + CO2 + Acetyl-CoA + 2 Reducedferredoxin ⇌ Pyruvate + CoA + 2 Oxidizedferredoxin in the cytosol. pyruvate ferredoxin oxidoreductase (EC 1.2.7.1), no gene assigned.

lactate fermentation to acetate, CO2 and hydrogen (Desulfovibrionales)
- H+ + CO2 + Acetyl-CoA + 2 Reducedferredoxin ⇌ Pyruvate + CoA + 2 Oxidizedferredoxin in the cytosol. pyruvate ferredoxin oxidoreductase (EC 1.2.7.1), no gene assigned.
- H2 + 2 Ferricytochrome c3 → 2 H+ + 2 Ferrocytochrome c3 in the cytosol. Hydrogen:ferricytochrome-c3 oxidoreductase (EC 1.12.2.1), encoded by QQR34210_1 and QQR34211_1.

PYR-ACCOA-FROX
- H+ + CO2 + Acetyl-CoA + 2 Reducedferredoxin ⇌ Pyruvate + CoA + 2 Oxidizedferredoxin in the cytosol. pyruvate ferredoxin oxidoreductase (EC 1.2.7.1), no gene assigned.

L-selenocysteine biosynthesis I (bacteria)
- ATP + L-Serine + tRNA(Ser) ⇌ PPi + 2 H+ + AMP + L-Seryl-tRNA(Ser) in the cytosol. L-Serine:tRNA(Ser) ligase (AMP-forming) (EC 6.1.1.11), encoded by QQR34196_1.

L-selenocysteine biosynthesis II (archaea and eukaryotes)
- ATP + L-Serine + tRNA(Ser) ⇌ PPi + 2 H+ + AMP + L-Seryl-tRNA(Ser) in the cytosol. L-Serine:tRNA(Ser) ligase (AMP-forming) (EC 6.1.1.11), encoded by QQR34196_1.

queuosine biosynthesis
- Base Q + tRNA guanine ⇌ H+ + Guanine + tRNA queuine in the cytosol. tRNA-guanine:queuine tRNA-ribosyltransferase (EC 2.4.2.29), encoded by QQR32430_1.

queuosine biosynthesis III (queuosine salvage)
- Base Q + tRNA guanine ⇌ H+ + Guanine + tRNA queuine in the cytosol. tRNA-guanine:queuine tRNA-ribosyltransferase (EC 2.4.2.29), encoded by QQR32430_1.

phytochelatins biosynthesis
- GSH + [Glu(-Cys)]n-Gly ⇌ Glycine + [Glu(-Cys)]n+1-Gly in the cytosol. Glutathione:poly(4-glutamyl-cysteinyl)glycine 4-glutamylcysteinyltransferase (EC 2.3.2.15), encoded by QQR32818_1.

L-cysteine biosynthesis II (tRNA-dependent)
- H2O + N-Substituted aminoacyl-tRNA ⇌ H+ + tRNA + N-Substituted amino acid in the cytosol. Aminoacyl-tRNA aminoacylhydrolase (EC 3.1.1.29), encoded by QQR34202_1.

phospholipid remodeling (phosphatidylcholine, yeast)
- 1,2-Diacyl-sn-glycerol + Phospholipid ⇌ Triglyceride + Lysophospholipid in the cytosol. Phospholipid:1,2-diacyl-sn-glycerol O-acyltransferase (EC 2.3.1.158), encoded by QQR32481_1.

diacylglycerol and triacylglycerol biosynthesis
- 1,2-Diacyl-sn-glycerol + Phospholipid ⇌ Triglyceride + Lysophospholipid in the cytosol. Phospholipid:1,2-diacyl-sn-glycerol O-acyltransferase (EC 2.3.1.158), encoded by QQR32481_1.

4-amino-2-methyl-5-diphosphomethylpyrimidine biosynthesis
- H2O + NAD + AIR → 4 H+ + NADH + 2 Formate + 4-Amino-5-phosphomethyl-2-methylpyrimidine in the cytosol. 4-amino-2-methyl-5-phosphomethylpyrimidine synthetase (EC 4.1.99.17), encoded by QQR33930_1.
- S-Adenosyl-L-methionine + AIR → 2 H+ + L-Methionine + Formate + 5'-Deoxyadenosine + 4-Amino-5-phosphomethyl-2-methylpyrimidine + CO in the cytosol. thiC (gene name) (EC 4.1.99.17), encoded by QQR33930_1.

NADH to cytochrome bd oxidase electron transfer I
- 2 H+ [cytosol] + 0.5 O2 [cytosol] + Ubiquinol-8 [cytosol] → H2O [cytosol] + 2 H+ [extracellular space] + Ubiquinone-8 [cytosol]. cytochrome oxidase bd (ubiquinol-8: 2 protons) (periplasm) (EC 7.1.1.7, 1.10.3.14), encoded by QQR33758_1 and QQR33759_1.
- 4 H+ [cytosol] + O2 [cytosol] + 2 Ubiquinol-8 [cytosol] → 2 H2O [cytosol] + 4 H+ [extracellular space] + 2 Ubiquinone-8 [cytosol]. ubiquinol oxidase (EC 7.1.1.7, 1.10.3.14), encoded by QQR33758_1 and QQR33759_1.

NADH to cytochrome bd oxidase electron transfer II
- 2 H+ [cytosol] + 0.5 O2 [cytosol] + Ubiquinol-8 [cytosol] → H2O [cytosol] + 2 H+ [extracellular space] + Ubiquinone-8 [cytosol]. cytochrome oxidase bd (ubiquinol-8: 2 protons) (periplasm) (EC 7.1.1.7, 1.10.3.14), encoded by QQR33758_1 and QQR33759_1.
- 4 H+ [cytosol] + O2 [cytosol] + 2 Ubiquinol-8 [cytosol] → 2 H2O [cytosol] + 4 H+ [extracellular space] + 2 Ubiquinone-8 [cytosol]. ubiquinol oxidase (EC 7.1.1.7, 1.10.3.14), encoded by QQR33758_1 and QQR33759_1.

glycogen biosynthesis II (from UDP-D-Glucose)
- branching glycogen → Glycogen in the cytosol. 1,4-alpha-glucan branching enzyme (glycogen -> bglycogen) (EC 2.4.1.18), encoded by QQR33849_1.
- Amylose ⇌ Glycogen in the cytosol. 1,4-alpha-glucan branching enzyme (EC 2.4.1.18), encoded by QQR33849_1.

pyruvate to cytochrome bo oxidase electron transfer
- H2O + Pyruvate + Ubiquinone-8 → CO2 + Acetate + Ubiquinol-8 in the cytosol. pyruvic (cytochrome b1) dehydrogenase (EC 1.2.5.1, 1.2.2.2), encoded by QQR32365_1.

acetoin degradation
- NAD + CoA + ACTN → H+ + NADH + Acetyl-CoA + Acetaldehyde in the cytosol. acetyl-CoA:acetoin O-acetyltransferase (EC 2.3.1.190), encoded by QQR33044_1.

L-malate degradation I
- H+ + L-Malate → CO2 + L-Lactate in the cytosol. malolactic enzyme (EC 4.1.1.101), encoded by QQR34181_1.

cis-genanyl-CoA degradation
- ATP + H2CO3 + Geranoyl-CoA ⇌ Phosphate + H+ + ADP + Isohexenyl-glutaconyl-CoA in the cytosol. geranoyl-CoA:carbon-dioxide ligase (ADP-forming) (EC 6.4.1.5), encoded by QQR32353_1.

trans-4-hydroxy-L-proline degradation I
- 2-Oxoglutarate + (2S,4R)-2-amino-4-hydroxypentanedioate ⇌ L-Glutamate + (2R)-2-hydroxy-4-oxopentanedioate in the cytosol. L-erythro-4-Hydroxyglutamate:2-oxoglutarate aminotransferase (EC 2.6.1.1), encoded by QQR33664_1 or QQR33868_1.

coenzyme B/coenzyme M regeneration I (methanophenazine-dependent)
- H2 + Methanophenazine → Dihydromethanophenazine in the cytosol. hydrogen:2-(2,3-dihydropentaprenyloxy)phenazine oxidoreductase (EC 1.12.98.3), encoded by QQR34211_1.
- 2 H+ [extracellular space] + Dihydromethanophenazine [cytosol] → 2 H+ [cytosol] + H2 [cytosol] + Methanophenazine [cytosol]. hydrogen:2-(2,3-dihydropentaprenyloxy)phenazine oxidoreductase  (chemiosmosis) (EC 1.12.98.3), encoded by QQR34211_1.

tRNA splicing I
- H2O + ADP ribose 1''-phosphate → Phosphate + ADPribose in the cytosol. ADP-ribose 1''-phosphate phosphohydrolase (EC 3.1.3.84), no gene assigned.

acetate formation from acetyl-CoA (succinate)
- Acetyl-CoA + Succinate ⇌ Acetate + Succinyl-CoA in the cytosol. RXN-8807 (EC 2.8.3.18), encoded by QQR32358_1.

L-alanine biosynthesis III
- L-Cysteine + a [ThiI sulfur-carrier protein]-L-cysteine → L-Alanine + a ThiI persulfide in the cytosol. RXN-9787 (EC 2.8.1.7), encoded by QQR32347_1 or QQR32604_1.
- 2 Reducedferredoxin + a ThiI persulfide + Adenylated-ThiS-Proteins → AMP + 2 Oxidizedferredoxin + a [ThiI sulfur-carrier protein]-L-cysteine + C-terminal Gly-NH-CH(2)-C(O)SH residue in the cytosol. RXN-9788 (EC 2.8.1.7), encoded by QQR32347_1 or QQR32604_1.

molybdopterin biosynthesis
- L-Cysteine + a [ThiI sulfur-carrier protein]-L-cysteine → L-Alanine + a ThiI persulfide in the cytosol. RXN-9787 (EC 2.8.1.7), encoded by QQR32347_1 or QQR32604_1.
- 2 Reducedferredoxin + a ThiI persulfide + Adenylated-ThiS-Proteins → AMP + 2 Oxidizedferredoxin + a [ThiI sulfur-carrier protein]-L-cysteine + C-terminal Gly-NH-CH(2)-C(O)SH residue in the cytosol. RXN-9788 (EC 2.8.1.7), encoded by QQR32347_1 or QQR32604_1.

[2Fe-2S] iron-sulfur cluster biosynthesis
- L-Cysteine + a [ThiI sulfur-carrier protein]-L-cysteine → L-Alanine + a ThiI persulfide in the cytosol. RXN-9787 (EC 2.8.1.7), encoded by QQR32347_1 or QQR32604_1.
- 2 Reducedferredoxin + a ThiI persulfide + Adenylated-ThiS-Proteins → AMP + 2 Oxidizedferredoxin + a [ThiI sulfur-carrier protein]-L-cysteine + C-terminal Gly-NH-CH(2)-C(O)SH residue in the cytosol. RXN-9788 (EC 2.8.1.7), encoded by QQR32347_1 or QQR32604_1.

tRNA-uridine 2-thiolation and selenation (bacteria)
- L-Cysteine + a [ThiI sulfur-carrier protein]-L-cysteine → L-Alanine + a ThiI persulfide in the cytosol. RXN-9787 (EC 2.8.1.7), encoded by QQR32347_1 or QQR32604_1.
- 2 Reducedferredoxin + a ThiI persulfide + Adenylated-ThiS-Proteins → AMP + 2 Oxidizedferredoxin + a [ThiI sulfur-carrier protein]-L-cysteine + C-terminal Gly-NH-CH(2)-C(O)SH residue in the cytosol. RXN-9788 (EC 2.8.1.7), encoded by QQR32347_1 or QQR32604_1.

bis(guanylyl molybdopterin) cofactor sulfurylation
- L-Cysteine + a [ThiI sulfur-carrier protein]-L-cysteine → L-Alanine + a ThiI persulfide in the cytosol. RXN-9787 (EC 2.8.1.7), encoded by QQR32347_1 or QQR32604_1.
- 2 Reducedferredoxin + a ThiI persulfide + Adenylated-ThiS-Proteins → AMP + 2 Oxidizedferredoxin + a [ThiI sulfur-carrier protein]-L-cysteine + C-terminal Gly-NH-CH(2)-C(O)SH residue in the cytosol. RXN-9788 (EC 2.8.1.7), encoded by QQR32347_1 or QQR32604_1.

cytidylyl molybdenum cofactor sulfurylation
- L-Cysteine + a [ThiI sulfur-carrier protein]-L-cysteine → L-Alanine + a ThiI persulfide in the cytosol. RXN-9787 (EC 2.8.1.7), encoded by QQR32347_1 or QQR32604_1.
- 2 Reducedferredoxin + a ThiI persulfide + Adenylated-ThiS-Proteins → AMP + 2 Oxidizedferredoxin + a [ThiI sulfur-carrier protein]-L-cysteine + C-terminal Gly-NH-CH(2)-C(O)SH residue in the cytosol. RXN-9788 (EC 2.8.1.7), encoded by QQR32347_1 or QQR32604_1.

5,6-dimethylbenzimidazole biosynthesis II (anaerobic)
- NADH + S-Adenosyl-L-methionine + AIR → Phosphate + H+ + NH3 + NAD + L-Methionine + Formate + 5'-Deoxyadenosine + 5-hydroxybenzimidazole in the cytosol. 5-hydroxybenzimidazole synthase (EC 4.1.99.23), encoded by QQR33930_1.

PWY-8095
- NADH + S-Adenosyl-L-methionine + AIR → Phosphate + H+ + NH3 + NAD + L-Methionine + Formate + 5'-Deoxyadenosine + 5-hydroxybenzimidazole in the cytosol. 5-hydroxybenzimidazole synthase (EC 4.1.99.23), encoded by QQR33930_1.

PWY-8096
- NADH + S-Adenosyl-L-methionine + AIR → Phosphate + H+ + NH3 + NAD + L-Methionine + Formate + 5'-Deoxyadenosine + 5-hydroxybenzimidazole in the cytosol. 5-hydroxybenzimidazole synthase (EC 4.1.99.23), encoded by QQR33930_1.

PWY-8097
- NADH + S-Adenosyl-L-methionine + AIR → Phosphate + H+ + NH3 + NAD + L-Methionine + Formate + 5'-Deoxyadenosine + 5-hydroxybenzimidazole in the cytosol. 5-hydroxybenzimidazole synthase (EC 4.1.99.23), encoded by QQR33930_1.

brassinolide biosynthesis II
- NAD + Isolithocholate ⇌ H+ + NADH + 3-Oxo-5beta-cholanate in the cytosol. 3beta-hydroxycholanate 3-dehydrogenase (NAD+) forming isoLCA (EC 1.1.1.391), encoded by QQR33894_1.
- NAD + 3beta,12alpha-dihydroxy-5beta-cholan-24-oate ⇌ H+ + NADH + (5beta,12alpha)-12-hydroxy-3-oxocholan-24-oate in the cytosol. 3beta-hydroxycholanate 3-dehydrogenase (NAD+) forming isoDCA (EC 1.1.1.391), encoded by QQR33894_1.

brassinolide biosynthesis I
- NAD + Isolithocholate ⇌ H+ + NADH + 3-Oxo-5beta-cholanate in the cytosol. 3beta-hydroxycholanate 3-dehydrogenase (NAD+) forming isoLCA (EC 1.1.1.391), encoded by QQR33894_1.
- NAD + 3beta,12alpha-dihydroxy-5beta-cholan-24-oate ⇌ H+ + NADH + (5beta,12alpha)-12-hydroxy-3-oxocholan-24-oate in the cytosol. 3beta-hydroxycholanate 3-dehydrogenase (NAD+) forming isoDCA (EC 1.1.1.391), encoded by QQR33894_1.

ISOBILE-BIOSYN
- NAD + Isolithocholate ⇌ H+ + NADH + 3-Oxo-5beta-cholanate in the cytosol. 3beta-hydroxycholanate 3-dehydrogenase (NAD+) forming isoLCA (EC 1.1.1.391), encoded by QQR33894_1.
- NAD + 3beta,12alpha-dihydroxy-5beta-cholan-24-oate ⇌ H+ + NADH + (5beta,12alpha)-12-hydroxy-3-oxocholan-24-oate in the cytosol. 3beta-hydroxycholanate 3-dehydrogenase (NAD+) forming isoDCA (EC 1.1.1.391), encoded by QQR33894_1.